Path2Models BMID000000142476: Benzoate degradation
Organism: Myxococcus stipitatus (strain DSM 14675 / JCM 12634 / Mx s8)
9 reactions and 19 genes.
The model assigns no subsystems; reactions are grouped by the KEGG pathway of their KEGG reaction, so a group may be only a fragment of its pathway. Arrows are two-way because the pipeline did not curate directions.

- H2O + crotonoyl-CoA(4-) ⇌ (S)-3-hydroxybutanoyl-CoA(4-) in the intracellular. (S)-3-Hydroxybutanoyl-CoA hydro-lyase (EC 4.2.1.-, 4.2.1.116, 4.2.1.17, 4.2.1.55), encoded by MYSTI_02330 or MYSTI_03104 or MYSTI_04827 or MYSTI_04978 or MYSTI_05936 or MYSTI_06445 or MYSTI_04116.
- H(+) + acetoacetyl-CoA(4-) + NADPH ⇌ (S)-3-hydroxybutanoyl-CoA(4-) + NADP(+) in the intracellular. (S)-3-Hydroxybutanoyl-CoA:NADP+ oxidoreductase (EC 1.1.1.157, 1.1.1.35), encoded by MYSTI_04115 or MYSTI_04978 or MYSTI_05635 or MYSTI_05936.
- CoA + acetoacetyl-CoA(4-) ⇌ 2 acetyl-CoA(4-) in the intracellular. Acetyl-CoA:acetyl-CoA C-acetyltransferase (EC 2.3.1.16, 2.3.1.9), encoded by MYSTI_04126 or MYSTI_04819 or MYSTI_04977 or MYSTI_06123.
- CoA + 3-oxoadipyl-CoA(5-) ⇌ acetyl-CoA(4-) + succinyl-CoA(5-) in the intracellular. Succinyl-CoA:acetyl-CoA C-acyltransferase (EC 2.3.1.-, 2.3.1.16, 2.3.1.174), encoded by MYSTI_06497.
- 2 H(+) + 3-carboxy-cis,cis-muconate(3-) ⇌ 3,4-dihydroxybenzoate + dioxygen in the intracellular. Protocatechuate:oxygen 3,4-oxidoreductase (decyclizing) (EC 1.13.11.3), encoded by MYSTI_07154.
- H(+) + NADH(2-) + benzene + dioxygen ⇌ cis-1,2-dihydrobenzene-1,2-diol + NAD(+) in the intracellular. benzene,NADH:oxygene 1,2-oxidoreductase (EC 1.14.12.3), encoded by MYSTI_03193.
- 2-Hydroxymuconate semialdehyde + H2O + NAD(+) ⇌ H(+) + NADH(2-) + (3E)-2-oxohex-3-enedioate in the intracellular. 2-Hydroxymuconate semialdehyde:NAD+ 6-oxidoreductase (EC 1.2.1.-, 1.2.1.32, 1.2.1.85), encoded by MYSTI_00939.
- diphosphate(3-) + AMP + cyclohexane-1-carboxyl-CoA ⇌ CoA + ATP + cyclohexanecarboxylate in the intracellular. R05620 (EC 6.2.1.-), encoded by MYSTI_01371.
- H(+) + 2,3-dihydroxybenzoate ⇌ CO(2) + catechol in the intracellular. 2,3-dihydroxybenzoate carboxy-lyase (EC 4.1.1.46), encoded by MYSTI_03761.

Genes: MYSTI_02330, MYSTI_03104, MYSTI_04827, MYSTI_04978, MYSTI_05936, MYSTI_06445, MYSTI_04116, MYSTI_04126, MYSTI_04819, MYSTI_04977, MYSTI_06123, MYSTI_03193, MYSTI_07154, MYSTI_01371, MYSTI_04115, MYSTI_05635, MYSTI_06497, MYSTI_00939, MYSTI_03761